De Novo Triacylglycerol Biosynthesis TG(a-21:0/i-19:0/15:0) (SMP0038594, PW039498)

Organism: Homo sapiens
Category: Metabolic

Steps
1. NADH + Dihydroxyacetone phosphate + Hydrogen Ion => NAD + Glycerol 3-phosphate; enzyme: Glycerol-3-phosphate dehydrogenase [NAD(+)], cytoplasmic (GPD1)
2. Anteisoheneicosanoyl-CoA + Glycerol 3-phosphate => Coenzyme A + LPA(a-21:0/0:0); enzyme: Glycerol-3-phosphate acyltransferase 1, mitochondrial (GPAM)
3. Isononadecanoyl-CoA + LPA(a-21:0/0:0) => Coenzyme A + PA(a-21:0/i-19:0); enzyme: 1-acyl-sn-glycerol-3-phosphate acyltransferase alpha (AGPAT1)
4. Water + PA(a-21:0/i-19:0) => DG(a-21:0/i-19:0/0:0) + Phosphate; enzyme: Phosphatidate phosphatase LPIN1 (LPIN1)
5. DG(a-21:0/i-19:0/0:0) + Pentadecanoyl-CoA => Coenzyme A + TG(a-21:0/i-19:0/15:0); enzyme: Diacylglycerol O-acyltransferase 1 (DGAT1)

Linked pathways
Glycolysis via Dihydroxyacetone phosphate

Proteins
Glycerol-3-phosphate acyltransferase 1, mitochondrial (GPAM, Q9HCL2); Glycerol-3-phosphate dehydrogenase [NAD(+)], cytoplasmic (GPD1, P21695); 1-acyl-sn-glycerol-3-phosphate acyltransferase alpha (AGPAT1, Q99943); Diacylglycerol O-acyltransferase 1 (DGAT1, O75907); Phosphatidate phosphatase LPIN1 (LPIN1, Q14693)

Metabolites
Anteisoheneicosanoyl-CoA; Coenzyme A; DG(a-21:0/i-19:0/0:0); Dihydroxyacetone phosphate; Glycerol 3-phosphate; Hydrogen Ion; Isononadecanoyl-CoA; LPA(a-21:0/0:0); NAD; NADH; PA(a-21:0/i-19:0); Pentadecanoyl-CoA; Phosphate; TG(a-21:0/i-19:0/15:0); Water

Description
A triglyceride (TG, triacylglycerol, TAG, or triacylglyceride) is an ester derived from glycerol and three fatty acids. Triglycerides are the main constituents of body fat in humans and other animals, as well as vegetable fat. They are also present in the blood to enable the bidirectional transference of adipose fat and blood glucose from the liver, and are a major component of human skin oils. (Wikipedia) De novo biosynthesis of triglycerides is also known as the phosphatidic acid pathway, and it is mainly associated with the liver and adipose tissue. All membrane-localized enzymes are coloured dark green in the image. First, dihydroxyacetone phosphate (or glycerone phosphate) from glycolysis is used by the cytosolic enzyme glycerol-3-phosphate dehydrogenase [NAD(+)] to synthesize sn-glycerol 3-phosphate. Second, the mitochondrial outer membrane enzyme glycerol-3-phosphate acyltransferase esterifies an acyl-group to the sn-1 position of sn-glycerol 3-phosphate to form 1-acyl-sn-glycerol 3-phosphate (lysophosphatidic acid or LPA). The next three steps are localized to the endoplasmic reticulum membrane. The enzyme 1-acyl-sn-glycerol-3-phosphate acyltransferase converts LPA into phosphatidic acid (1,2-diacyl-sn-glycerol 3-phosphate) by esterifying an acyl-group to the sn-2 position of the glycerol backbone. Next, magnesium-dependent phosphatidate phosphatase catalyzes the conversion of phosphatidic acid into diacylglycerol. Last, the enzyme diacylglycerol O-acyltransferase synthesizes triacylglycerol from diacylglycerol and a fatty acyl-CoA.

References
PMID 18238778, PMID 21873652, PMID 16214399, PMID 8944226, PMID 24549054, PMID 7772607, PMID 14702039, PMID 17974005